Escherichia coli serotype O:1B/Salmonella enterica serotype O:42 O antigen biosynthesis in an organism or community that the file does not name
Subsystem of Leptolyngbya_sp.O-77 (paromita98/RECONSTRUCTION-OF-GENOME-SCALE-METABOLIC-MODEL), a genome-scale metabolic model of an organism or community that the file does not name. It holds 3 reactions and 1 gene.

reaction | equation | compartment | EC | gene rule | PMID
rxn00292_c0: UDP-N-acetyl-D-glucosamine 2-epimerase | H2O + UDP-N-acetylglucosamine => UDP + N-Acetyl-D-mannosamine | cytosol | 5.1.3.14 | NZ_AP017367_1_1305544_1306629 | -
rxn00297_c0: UDP-N-acetyl-D-glucosamine 2-epimerase | UDP-N-acetylglucosamine <=> UDP-N-acetyl-D-mannosamine | cytosol | 5.1.3.14 | NZ_AP017367_1_1305544_1306629 | -
rxn01953_c0: N-acetyl-D-mannosamine N-acetylmannosaminohydrolase | H2O + UDP-N-acetyl-D-mannosamine => UDP + N-Acetyl-D-mannosamine | cytosol | 5.1.3.14 | NZ_AP017367_1_1305544_1306629 | -